One subsystem of Bacillus subtilis subsp. subtilis str. 168 SEED model (ModelSEED/ProjectNotebooks), a genome-scale metabolic model of Bacillus subtilis subsp. subtilis str. 168: 11 reactions and 8 genes.
The model file names no subsystems; reactions are grouped by the subsystem or pathway that their identifiers have in BiGG, VMH, KEGG or MetaCyc, so a group may be only a fragment of its pathway.

reaction | equation | compartment | EC | gene rule | PMID
1-Deoxy-D-xylulose-5-phosphate isomeroreductase | NADPH + H+ + 1-deoxy-D-xylulose5-phosphate -> NADP + 2-C-methyl-D-erythritol4-phosphate | cytosol | 1.1.1.267 | peg.1658 | -
CTP: 2-C-Methyl-D-erythritol 4-phosphate cytidylyltransferase | CTP + 2-C-methyl-D-erythritol4-phosphate -> PPi + 4--cytidine5-diphospho-2-C-methyl-D-erythritol | cytosol | 2.7.7.60 | peg.90 | -
ATP: 4-(Cytidine 5'-diphospho)-2-C-methyl-D-erythritol | ATP + 4--cytidine5-diphospho-2-C-methyl-D-erythritol -> ADP + 2-phospho-4--cytidine5-diphospho-2-C-methyl-D-erythritol | cytosol | 2.7.1.148 | peg.46 | -
2-Phospho-4-(cytidine 5'-diphospho)-2-C-methyl-D-erythritol | 2-phospho-4--cytidine5-diphospho-2-C-methyl-D-erythritol -> CMP + 2-C-methyl-D-erythritol2-4-cyclodiphosphate | cytosol | 4.6.1.12 | peg.91 | -
1-hydroxy-2-methyl-2-(E)-butenyl 4-diphosphate reductase (dmpp) | NADH + H+ + 1-Hydroxy-2-methyl-2-butenyl 4-diphosphate -> H2O + NAD + DMAPP | cytosol | 1.17.1.2 | peg.2520 | -
Dimethylallyl-diphosphate:isopentenyl-diphosphate | Isopentenyldiphosphate + DMAPP -> PPi + Geranyldiphosphate | cytosol | 2.5.1.1 | peg.2432 | -
Geranyl-diphosphate:isopentenyl-diphosphate geranyltrans-transferase | Isopentenyldiphosphate + Geranyldiphosphate -> PPi + Farnesyldiphosphate | cytosol | 2.5.1.1 | peg.2432 | -
trans,trans-Farnesyl-diphosphate:isopentenyl-diphosphate | Isopentenyldiphosphate + Farnesyldiphosphate -> PPi + Geranylgeranyl diphosphate | cytosol | 2.5.1.29 | unknown gene | -
Isopentenyl-diphosphate delta3-delta2-isomerase | Isopentenyldiphosphate <-> DMAPP | cytosol | 5.3.3.2 | peg.2291 | -
1-hydroxy-2-methyl-2-(E)-butenyl 4-diphosphate reductase (ipdp) | NADH + H+ + 1-Hydroxy-2-methyl-2-butenyl 4-diphosphate -> H2O + NAD + Isopentenyldiphosphate | cytosol | 1.17.1.2 | peg.2520 | -
di-trans,poly-cis-Decaprenyl-diphosphate:isopentenyl-diphosphate | 7 Isopentenyldiphosphate + trans,trans,cis-Geranylgeranyl diphosphate -> 7 PPi + Bactoprenyl diphosphate | cytosol | 2.5.1.31 | peg.1656 | -

Genes: peg.46, peg.1658, peg.2432, peg.2520, peg.2291, peg.1656, peg.91, peg.90

Subsystem: Terpenoid backbone biosynthesis